2-Oxocarboxylic acid metabolism - Stenotrophomonas forensis
KEGG pathway sfoe01210
Organism: Stenotrophomonas forensis (Prokaryotes > Bacteria > other Gammaproteobacteria > Stenotrophomonas)
Genes are placed on KEGG's reference pathway by orthology. The organism may not use every step.
Only part of this genome's gene assignments is listed here.
Class: Pathway map

Valine/isoleucine biosynthesis, pyruvate => valine / 2-oxobutanoate => isoleucine (module M00019, complete in this genome)
1) Pyruvate => (S)-2-Acetolactate. Reaction R00226.
2) (S)-2-Acetolactate <=> 3-Hydroxy-3-methyl-2-oxobutanoic acid (R05071, EC 1.1.1.86). Catalysed by ketol-acid reductoisomerase: ilvC (K5L94_18390).
3) 3-Hydroxy-3-methyl-2-oxobutanoic acid => (R)-2,3-Dihydroxy-3-methylbutanoate. (R)-2,3-Dihydroxy-3-methylbutanoate + NADP+ <=> 3-Hydroxy-3-methyl-2-oxobutanoic acid + NADPH + H+ (R04440, EC 1.1.1.86). Catalysed by ketol-acid reductoisomerase: ilvC.
* Alternative to steps 2-3: (S)-2-Acetolactate => (R)-2,3-Dihydroxy-3-methylbutanoate. (R)-2,3-Dihydroxy-3-methylbutanoate + NADP+ <=> (S)-2-Acetolactate + NADPH + H+ (R04439, EC 1.1.1.86). Catalysed by ketol-acid reductoisomerase: ilvC.
4) (R)-2,3-Dihydroxy-3-methylbutanoate => 3-Methyl-2-oxobutanoic acid. (R)-2,3-Dihydroxy-3-methylbutanoate <=> 3-Methyl-2-oxobutanoic acid + H2O (R04441, EC 4.2.1.9). Catalysed by dihydroxy-acid dehydratase: ilvD (K5L94_21080).
5) 3-Methyl-2-oxobutanoic acid <=> L-Valine. Reaction R01214.
6) New starting compound: 2-Oxobutanoate => (S)-2-Aceto-2-hydroxybutanoate. Reaction R08648.
7) (S)-2-Aceto-2-hydroxybutanoate <=> (R)-3-Hydroxy-3-methyl-2-oxopentanoate (R05069, EC 1.1.1.86). Catalysed by ketol-acid reductoisomerase: ilvC.
8) (R)-3-Hydroxy-3-methyl-2-oxopentanoate => (R)-2,3-Dihydroxy-3-methylpentanoate. (R)-2,3-Dihydroxy-3-methylpentanoate + NADP+ <=> (R)-3-Hydroxy-3-methyl-2-oxopentanoate + NADPH + H+ (R05068, EC 1.1.1.86). Catalysed by ketol-acid reductoisomerase: ilvC.
9) (R)-2,3-Dihydroxy-3-methylpentanoate => (S)-3-Methyl-2-oxopentanoic acid. (R)-2,3-Dihydroxy-3-methylpentanoate <=> (S)-3-Methyl-2-oxopentanoic acid + H2O (R05070, EC 4.2.1.9). Catalysed by dihydroxy-acid dehydratase: ilvD.
10) (S)-3-Methyl-2-oxopentanoic acid <=> L-Isoleucine. Reaction R02199.

Citrate cycle, first carbon oxidation, oxaloacetate => 2-oxoglutarate (module M00010, complete in this genome)
1) Oxaloacetate + Acetyl-CoA => Citrate. Citrate + CoA <=> Acetyl-CoA + H2O + Oxaloacetate (R00351, EC 2.3.3.1, 2.3.3.5). Catalysed by citrate synthase: K5L94_18010; 2-methylcitrate synthase: prpC (K5L94_16845).
2) Citrate => Isocitrate. Citrate <=> cis-Aconitate + H2O (R01325, EC 4.2.1.3). Catalysed by aconitate hydratase 2 / 2-methylisocitrate dehydratase: acnB (K5L94_10850); aconitate hydratase A / 2-methylisocitrate dehydratase: acnA (K5L94_10835). Then: Isocitrate <=> cis-Aconitate + H2O (R01900, EC 4.2.1.3). Catalysed by aconitate hydratase 2 / 2-methylisocitrate dehydratase: acnB; aconitate hydratase A / 2-methylisocitrate dehydratase: acnA. Alternatively: Citrate <=> Isocitrate (R01324, EC 4.2.1.3). Catalysed by aconitate hydratase 2 / 2-methylisocitrate dehydratase: acnB; aconitate hydratase A / 2-methylisocitrate dehydratase: acnA.
3) Isocitrate => 2-Oxoglutarate. Reaction R01899 then R00268 or R00267 or R00709.

Leucine biosynthesis, 2-oxoisovalerate => 2-oxoisocaproate (module M00432, complete in this genome)
1) 3-Methyl-2-oxobutanoic acid + Acetyl-CoA => alpha-Isopropylmalate. Reaction R01213.
2) alpha-Isopropylmalate => (2R,3S)-3-Isopropylmalate. alpha-Isopropylmalate <=> 2-Isopropylmaleate + H2O (R03968, EC 4.2.1.33). Catalysed by 3-isopropylmalate/(R)-2-methylmalate dehydratase large subunit: leuC (K5L94_18420); 3-isopropylmalate/(R)-2-methylmalate dehydratase small subunit: leuD (K5L94_18425). Then: (2R,3S)-3-Isopropylmalate <=> 2-Isopropylmaleate + H2O (R04001, EC 4.2.1.33). Catalysed by 3-isopropylmalate/(R)-2-methylmalate dehydratase large subunit: leuC; 3-isopropylmalate/(R)-2-methylmalate dehydratase small subunit: leuD.
3) (2R,3S)-3-Isopropylmalate => 4-Methyl-2-oxopentanoate. (2R,3S)-3-Isopropylmalate + NAD+ <=> (2S)-2-Isopropyl-3-oxosuccinate + NADH + H+ (R04426, EC 1.1.1.85). Catalysed by 3-isopropylmalate dehydrogenase: leuB (K5L94_18430). Then: 4-Methyl-2-oxopentanoate + CO2 <=> (2S)-2-Isopropyl-3-oxosuccinate (R01652). Non-enzymatic.

Isoleucine biosynthesis, pyruvate => 2-oxobutanoate (module M00535, partly present)
1) Pyruvate => (R)-2-Methylmalate. Reaction R07399.
2) (R)-2-Methylmalate => 2-Methylmaleate. (R)-2-Methylmalate <=> 2-Methylmaleate + H2O (R03896, EC 4.2.1.35). Catalysed by 3-isopropylmalate/(R)-2-methylmalate dehydratase large subunit: leuC; 3-isopropylmalate/(R)-2-methylmalate dehydratase small subunit: leuD.
3) 2-Methylmaleate => D-erythro-3-Methylmalate. 2-Methylmaleate + H2O <=> D-erythro-3-Methylmalate (R03898, EC 4.2.1.35). Catalysed by 3-isopropylmalate/(R)-2-methylmalate dehydratase large subunit: leuC; 3-isopropylmalate/(R)-2-methylmalate dehydratase small subunit: leuD.
4) D-erythro-3-Methylmalate => 2-Oxobutanoate. 2-Oxobutanoate + CO2 + NADH + H+ <=> D-erythro-3-Methylmalate + NAD+ (R00994, EC 1.1.1.85). Catalysed by 3-isopropylmalate dehydrogenase: leuB.

Further reactions
* N-Acetyl-L-glutamate 5-phosphate => N-Acetyl-L-glutamate 5-semialdehyde. N-Acetyl-L-glutamate 5-semialdehyde + Orthophosphate + NADP+ <=> N-Acetyl-L-glutamate 5-phosphate + NADPH + H+ (R03443, EC 1.2.1.38). Catalysed by N-acetyl-gamma-glutamyl-phosphate reductase: argC (K5L94_15255).
* 4-Phospho-L-aspartate => L-Aspartate 4-semialdehyde. L-Aspartate 4-semialdehyde + Orthophosphate + NADP+ <=> 4-Phospho-L-aspartate + NADPH + H+ (R02291, EC 1.2.1.11). Catalysed by aspartate-semialdehyde dehydrogenase: K5L94_15965.
* 2-Oxoglutarate <=> L-Glutamate. L-Alanine + 2-Oxoglutarate <=> Pyruvate + L-Glutamate (R00258, EC 2.6.1.2). Catalysed by alanine-synthesizing transaminase: K5L94_18590.
* 2-Oxoglutarate => Succinyl-CoA. 2-Oxoglutarate + CoA + NAD+ <=> Succinyl-CoA + CO2 + NADH + H+ (R08549, EC 1.2.1.105). Catalysed by 2-oxoglutarate dehydrogenase E2 component (dihydrolipoamide succinyltransferase): sucB (K5L94_14790).
* 2-Oxoadipate => Glutaryl-CoA. 2-Oxoadipate + CoA + NAD+ <=> Glutaryl-CoA + CO2 + NADH + H+ (R01933, EC 1.2.1.-). Catalysed by 2-oxoglutarate dehydrogenase E2 component (dihydrolipoamide succinyltransferase): sucB.
* Pyruvate => Acetyl-CoA. Pyruvate + CoA + NAD+ <=> Acetyl-CoA + CO2 + NADH + H+ (R00209, EC 1.2.1.104). Catalysed by pyruvate dehydrogenase E1 component: aceE (K5L94_01905), aceE (K5L94_09035); pyruvate dehydrogenase E2 component (dihydrolipoyllysine-residue acetyltransferase): aceF (K5L94_19395).
* 3-Methyl-2-oxobutanoic acid => 2-Methylpropanoyl-CoA. 3-Methyl-2-oxobutanoic acid + CoA + NAD+ <=> 2-Methylpropanoyl-CoA + CO2 + NADH + H+ (R01210, EC 1.2.1.25). Catalysed by 2-oxoisovalerate dehydrogenase E1 component subunit alpha: pdhA (K5L94_20515); 2-oxoisovalerate dehydrogenase E1 component subunit beta: K5L94_20520.
* (S)-3-Methyl-2-oxopentanoic acid => (S)-2-Methylbutanoyl-CoA. (S)-3-Methyl-2-oxopentanoic acid + CoA + NAD+ <=> (S)-2-Methylbutanoyl-CoA + CO2 + NADH + H+ (R03171, EC 1.2.1.25). Catalysed by 2-oxoisovalerate dehydrogenase E1 component subunit alpha: pdhA; 2-oxoisovalerate dehydrogenase E1 component subunit beta: K5L94_20520.
* alpha-Isopropylmalate => (2R,3S)-3-Isopropylmalate. (2R,3S)-3-Isopropylmalate <=> alpha-Isopropylmalate (R10170, EC 4.2.1.33). Catalysed by 3-isopropylmalate/(R)-2-methylmalate dehydratase large subunit: leuC; 3-isopropylmalate/(R)-2-methylmalate dehydratase small subunit: leuD.
* (2R,3S)-3-Isopropylmalate => 4-Methyl-2-oxopentanoate. (2R,3S)-3-Isopropylmalate + NAD+ <=> 4-Methyl-2-oxopentanoate + CO2 + NADH + H+ (R10052, EC 1.1.1.85). Catalysed by 3-isopropylmalate dehydrogenase: leuB.
* 4-Methyl-2-oxopentanoate => 3-Methylbutanoyl-CoA. 4-Methyl-2-oxopentanoate + CoA + NAD+ <=> 3-Methylbutanoyl-CoA + CO2 + NADH + H+ (R01651, EC 1.2.1.25). Catalysed by 2-oxoisovalerate dehydrogenase E1 component subunit alpha: pdhA; 2-oxoisovalerate dehydrogenase E1 component subunit beta: K5L94_20520.
* 2-(2'-Methylthio)ethylmalic acid <=> 3-(2'-Methylthio)ethylmalic acid (R08620, EC 4.2.1.170). Catalysed by 3-isopropylmalate/(R)-2-methylmalate dehydratase large subunit: leuC.
* 2-(3'-Methylthio)propylmalic acid <=> 3-(3'-Methylthio)propylmalic acid (R08624, EC 4.2.1.170). Catalysed by 3-isopropylmalate/(R)-2-methylmalate dehydratase large subunit: leuC.
* 2-(4'-Methylthio)butylmalic acid <=> 3-(4'-Methylthio)butylmalic acid (R08628, EC 4.2.1.170). Catalysed by 3-isopropylmalate/(R)-2-methylmalate dehydratase large subunit: leuC.
* 2-(5'-Methylthio)pentylmalic acid <=> 3-(5'-Methylthio)pentylmalic acid (R08634, EC 4.2.1.170). Catalysed by 3-isopropylmalate/(R)-2-methylmalate dehydratase large subunit: leuC.
* 2-(6'-Methylthio)hexylmalic acid <=> 3-(6'-Methylthio)hexylmalic acid (R08641, EC 4.2.1.170). Catalysed by 3-isopropylmalate/(R)-2-methylmalate dehydratase large subunit: leuC.
* 2-(7'-Methylthio)heptylmalic acid <=> 3-(7'-Methylthio)heptylmalic acid (R08645, EC 4.2.1.170). Catalysed by 3-isopropylmalate/(R)-2-methylmalate dehydratase large subunit: leuC.

Modules complete in this genome
* Valine/isoleucine biosynthesis, pyruvate => valine / 2-oxobutanoate => isoleucine (M00019)
* Ornithine biosynthesis, glutamate => ornithine (M00028)
* Citrate cycle, first carbon oxidation, oxaloacetate => 2-oxoglutarate (M00010)
* Citrate cycle, second carbon oxidation, 2-oxoglutarate => oxaloacetate (M00011)
* Leucine biosynthesis, 2-oxoisovalerate => 2-oxoisocaproate (M00432)
